One subsystem of 1235790.0 (lanl/friendlyNets), a genome-scale metabolic model of Eubacterium sp. 14-2: 7 reactions and 6 genes.
The model file names no subsystems; reactions are grouped by the subsystem or pathway that their identifiers have in BiGG, VMH, KEGG or MetaCyc, so a group may be only a fragment of its pathway.

- Ala-Ala + UDP-N-acetylmuramoyl-L-alanyl-gamma-D-glutamyl-L-lysine + ATP → ADP + Phosphate + H+ + UDPMurAc(oyl-L-Ala-D-gamma-Glu-L-Lys-D-Ala-D-Ala) in the cytosol. UDP-N-acetylmuramoyl-L-alanyl-D-glutamyl-L-lysine:alanyl-D-alanine (EC 6.3.2.10), encoded by EOT28250.1.
- Undecaprenylphosphate + UDPMurAc(oyl-L-Ala-D-gamma-Glu-L-Lys-D-Ala-D-Ala) ⇌ MurAc(oyl-L-Ala-D-gamma-Glu-L-Lys-D-Ala-D-Ala)-diphospho- undecaprenol + UMP in the cytosol. UDPMurAc(oyl-L-Ala-D-gamma-Glu-L-Lys-D-Ala-D-Ala):undecaprenyl-phosphate phospho-N-acetylmuramoyl-pentapeptide-transferase (EC 2.7.8.13), encoded by EOT25501.1.
- UDP-N-acetylmuramoyl-L-alanyl-D-glutamyl-6-carboxy-L-lysyl-D-alanyl- D-alanine + Undecaprenylphosphate ⇌ UMP + Undecaprenyl-diphospho-N-acetylmuramoyl-L-alanyl-D-glutamyl-meso-2-6-diaminopimeloyl-D-alanyl-D-alanine in the cytosol. UDP-N-acetylmuramoyl-L-alanyl-gamma-D-glutamyl-meso-2,6-diaminopimeloyl-D-alanyl-D-alanine:undecaprenyl-phosphate phospho-N-acetylmuramoyl-pentapeptide-transferase (EC 2.7.8.13), encoded by EOT25501.1.
- UDP-N-acetylglucosamine + Undecaprenyl-diphospho-N-acetylmuramoyl-L-alanyl-D-glutamyl-meso-2-6-diaminopimeloyl-D-alanyl-D-alanine ⇌ UDP + Undecaprenyl-diphospho-N-acetylmuramoyl--N-acetylglucosamine-L-ala-D-glu-meso-2-6-diaminopimeloyl-D-ala-D-ala in the cytosol. UDP-N-acetyl-D-glucosamine:undecaprenyl-diphospho-N-acetylmuramoyl-L-alanyl-gamma-D-glutamyl-meso-2,6-diaminopimeloyl-D-alanyl-D-alanine 4-beta-N-acetylglucosaminlytransferase (EC 2.4.1.227), encoded by EOT22528.1.
- UDP-N-acetylglucosamine + MurAc(oyl-L-Ala-D-gamma-Glu-L-Lys-D-Ala-D-Ala)-diphospho- undecaprenol ⇌ UDP + Undecaprenyl-diphospho-N-acetylmuramoyl-(N-acetylglucosamine)-L-alanyl-gamma-D-glutamyl-L-lysyl-D-alanyl-D-alanine in the cytosol. UDP-N-acetyl-D-glucosamine:N-acetyl-alpha-D-muramyl(oyl-L-Ala-gamma-D-Glu-L-Lys-D-Ala-D-Ala)-diphosphoundecaprenol 4-beta-N-acetylglucosaminlytransferase (EC 2.4.1.227), encoded by EOT22528.1.
- Undecaprenyl-diphospho-N-acetylmuramoyl-(N-acetylglucosamine)-L-alanyl-gamma-D-glutamyl-L-lysyl-D-alanyl-D-alanine + ATP + NH3 → Undecaprenyl-diphospho-N-acetylmuramoyl-(N-acetylglucosamine)-L-alanyl-D-isoglutaminyl-L-lysyl-D-alanyl-D-alanine + ADP + Phosphate + H+ in the cytosol. Undecaprenyl-diphospho-N-acetylmuramoyl-(N-acetylglucosamine)-L-alanyl-gamma-D-glutamyl-L-lysyl-D-alanyl-D-alanine:ammonia ligase (ADP-forming) (EC 6.3.5.-), encoded by EOT26575.1 or EOT22474.1.
- H2O + Bactoprenyl diphosphate → Phosphate + 2 H+ + Undecaprenylphosphate in the cytosol. Undecaprenyl-diphosphate phosphohydrolase (EC 3.6.1.27), encoded by EOT23389.1.

Genes: EOT22528.1, EOT25501.1, EOT26575.1, EOT22474.1, EOT28250.1, EOT23389.1

Subsystem: Peptidoglycan biosynthesis